The Consensus Genome-Scale Metabolic Model of Yeast (hongzhonglu/digital_cell_course): Transport [c, p]
Organism: Saccharomyces cerevisiae S288C
29 reactions and 3 genes.

- 4-hydroxy-2-oxoglutarate [cytoplasm] ⇌ 4-hydroxy-2-oxoglutarate [peroxisome]. 4-hydroxy-2-oxoglutarate transport, no gene assigned. MetaNetX MNXR95001.
- O-acetylcarnitine [peroxisome] → O-acetylcarnitine [cytoplasm]. acetylcarnitine transport, no gene assigned. MetaNetX MNXR95412.
- 2-oxoglutarate [cytoplasm] ⇌ 2-oxoglutarate [peroxisome]. AKG transporter, peroxisome, no gene assigned. MetaNetX MNXR95663.
- L-aspartate [cytoplasm] + L-glutamate [peroxisome] ⇌ L-aspartate [peroxisome] + L-glutamate [cytoplasm]. aspartate-glutamate transporter, no gene assigned. MetaNetX MNXR96083.
- (R)-carnitine [cytoplasm] → (R)-carnitine [peroxisome]. carnitine transport, no gene assigned. MetaNetX MNXR96906.
- (R)-carnitine [cytoplasm] + O-acetylcarnitine [peroxisome] → (R)-carnitine [peroxisome] + O-acetylcarnitine [cytoplasm]. carnitine-acetylcarnitine carrier, no gene assigned. MetaNetX MNXR96898.
- CO2 [cytoplasm] ⇌ CO2 [peroxisome]. CO2 transport, no gene assigned. MetaNetX MNXR96810.
- CoA [peroxisome] ⇌ CoA [cytoplasm]. coenzyme A transport, no gene assigned. MetaNetX MNXR96815.
- diphosphate [cytoplasm] ⇌ diphosphate [peroxisome]. diphosphate transport, no gene assigned. MetaNetX MNXR103112.
- decanoate [cytoplasm] ⇌ decanoate [peroxisome]. fatty acid transport, encoded by FAT1 [YBR041W]. MetaNetX MNXR135772.
- palmitoleate [cytoplasm] ⇌ palmitoleate [peroxisome]. fatty acid transport, encoded by FAT1 [YBR041W].
- octanoate [cytoplasm] ⇌ octanoate [peroxisome]. fatty acid transport, no gene assigned. MetaNetX MNXR99126.
- glyoxylate [cytoplasm] ⇌ glyoxylate [peroxisome]. glyoxylate transport, no gene assigned. MetaNetX MNXR100306.
- H+ [cytoplasm] ⇌ H+ [peroxisome]. H+ diffusion, no gene assigned. MetaNetX MNXR100765.
- erythro-4-hydroxy-L-glutamic acid [cytoplasm] ⇌ erythro-4-hydroxy-L-glutamic acid [peroxisome]. L-erythro-4-hydroxyglutamate transport, no gene assigned. MetaNetX MNXR97841.
- NMN [cytoplasm] ⇌ NMN [peroxisome]. NMN transport, no gene assigned. MetaNetX MNXR101972.
- oxygen [cytoplasm] ⇌ oxygen [peroxisome]. O2 transport, no gene assigned. MetaNetX MNXR102090.
- TRX1 disulphide [cytoplasm] ⇌ TRX1 disulphide [peroxisome]. oxidized thioredoxin transport, no gene assigned. MetaNetX MNXR104921.
- TRX1 [cytoplasm] ⇌ TRX1 [peroxisome]. reduced thioredoxin transport, no gene assigned.
- L-tyrosine [cytoplasm] ⇌ L-tyrosine [peroxisome]. tyrosine transport, no gene assigned. MetaNetX MNXR105002.
- H2O [cytoplasm] ⇌ H2O [peroxisome]. water diffusion, no gene assigned. MetaNetX MNXR98641.
- butyrate [cytoplasm] ⇌ butyrate [peroxisome]. butyrate (n-C4:0) transport, cytoplasm-peroxisome, no gene assigned.
- hexanoate [cytoplasm] ⇌ hexanoate [peroxisome]. hexanoate (n-C6:0) transport, cytoplasm-peroxisome, no gene assigned. MetaNetX MNXR100750.
- oleate [cytoplasm] ⇌ oleate [peroxisome]. octadecenoate (n-C18:1) transport, cytoplasm-peroxisome, encoded by PXA2 [YKL188C] and PXA1 [YPL147W]. MetaNetX MNXR99110.
- 3-(4-hydroxyphenyl)pyruvate [cytoplasm] + H+ [cytoplasm] ⇌ 3-(4-hydroxyphenyl)pyruvate [peroxisome] + H+ [peroxisome]. 3-(4-hydroxyphenyl)pyruvate transport, no gene assigned. MetaNetX MNXR94845. added after Gapfilling (PR #185); seed:rxn09802; unknown transporter
- propionate [peroxisome] ⇌ propionate [cytoplasm]. propionate transport, cytosol, no gene assigned. added for FA ester pathways (PR #190)
- citrate [cytoplasm] + isocitrate [peroxisome] ⇌ citrate [peroxisome] + isocitrate [cytoplasm]. citrate/isocitrate antiport, no gene assigned. MetaNetX MNXR96755.
- (S)-malate [cytoplasm] + citrate [peroxisome] ⇌ (S)-malate [peroxisome] + citrate [cytoplasm]. citrate/malate antiport, no gene assigned. MetaNetX MNXR96753.
- (S)-malate [peroxisome] + oxaloacetate [cytoplasm] ⇌ (S)-malate [cytoplasm] + oxaloacetate [peroxisome]. malate/oxaloacetate shuttle, no gene assigned. MetaNetX MNXR101346.